AGORA2 Enterococcus faecalis AR01 DG: Vitamin B2 metabolism
Organism: Enterococcus faecalis AR01 DG
6 reactions and 6 genes.

1. Ferroxidase (FERO), EC 1.16.3.1
   4 Fe2+ + 4 proton + O2 => 4 Fe3+ + 2 Water  (cytosol)
   Genes: EFFG_RS17555

2. GTP diphosphokinase (GTPDPK), EC 2.7.6.5
   ATP + GTP => AMP + Guanosine 3-diphosphate 5-triphosphate + proton  (cytosol)
   Genes: EFFG_RS12925 or EFFG_RS15140

3. 5-Nucleotidase (dTMP) (NTD5_a), EC 3.1.3.35, 3.1.3.5, 3.1.3.89
   Water + NMN => hydrogenphosphate + N-Ribosylnicotinamide  (cytosol)
   Genes: EFFG_RS18255

4. pyrimidine phosphatase (PMDPHT), EC 3.1.3.-
   5-Amino-6-(5-phosphoribitylamino)uracil + Water => 4-(1-D-Ribitylamino)-5-aminouracil + hydrogenphosphate  (cytosol)
   Genes: 565651.6.2242.peg

5. Riboflavin Kinase (RBFK), EC 2.7.1.26
   ATP + Riboflavin => ADP + FMN + proton  (cytosol)
   Genes: 565651.6.2493_17_19.peg

6. FMN Adenylyltransferase (FMNAT), EC 2.7.7.2
   ATP + FMN + proton => Flavin adenine dinucleotide oxidized + Diphosphate  (cytosol)
   Genes: 565651.6.2493_17_19.peg